Galactose metabolism in Corynebacterium durum F0235
Subsystem of EMBL GEMs Corynebacterium durum F0235, a genome-scale metabolic model of Corynebacterium durum F0235. It holds 4 reactions and 3 genes.
The model file names no subsystems; reactions are grouped by the subsystem or pathway that their identifiers have in BiGG, VMH, KEGG or MetaCyc, so a group may be only a fragment of its pathway.

reaction | equation | compartment | EC | gene rule | PMID
GALT: Galactose 1 phosphate uridylyltransferase | Alpha-D-Galactose 1-phosphate + H+ + UTP ⇌ Diphosphate + UDPgalactose | cytosol | 2.7.7.64 | WP_006061972.1 or WP_006063784.1 | -
RAFGH: Raffinose galactohydrolase | H2O + Raffinose → D-Galactose + Sucrose | cytosol | 3.2.1.22 | WP_006061978.1 | -
GLCAASE3: Beta-glucuronidase (tryptophanyl) | H2O + Tryptophanyl-beta-D-glucuronide → D-Glucuronate + H+ + L-Tryptophan | cytosol | - | - | -
GLCURT: Glucuronosyltransferase (tryptophanyl) | L-Tryptophan + UDP-D-glucuronate ⇌ UDP + Tryptophanyl-beta-D-glucuronide | cytosol | - | - | -

Genes: WP_006061972.1, WP_006063784.1, WP_006061978.1